Genome-scale model of Yarrowia lipolytica W29 (yhong075-sketch/iyali26_gem): Glyoxylate and dicarboxylate metabolism
Organism: Yarrowia lipolytica
14 reactions and 18 genes.

1. catalase, EC 1.11.1.6
   2 hydrogen peroxide => 2 H2O + oxygen  (cytoplasm)
   Genes: COBRAProtein227 or YALI1_E41251g or YALI1_F38629g
   Rhea 20309, 20310; KEGG R00009; MetaNetX MNXR96455

2. catalase, EC 1.11.1.6
   2 hydrogen peroxide => oxygen + 2 H2O  (peroxisome)
   Genes: COBRAProtein227 or YALI1_E41251g or YALI1_F38629g
   Rhea 20309, 20310; KEGG R00009; MetaNetX MNXR96455

3. cis-aconitate(3-) to isocitrate, EC 4.2.1.3, 4.2.1.-
   H2O + cis-aconitate <=> isocitrate  (mitochondria)
   Genes: YALI1_D11984g or YALI1_E17935g
   MetaNetX MNXR173260

4. glycine cleavage system, EC 1.8.1.4, 2.1.2.10
   NAD + THF + L-glycine => NADH + CO2 + 5,10-methylenetetrahydrofolate + ammonium  (mitochondria)
   Genes: COBRAProtein387 and YALI1_F04082g and YALI1_D26360g and COBRAProtein385
   MetaNetX MNXR157852

5. isocitrate lyase, EC 4.1.3.1, 4.1.3.30
   isocitrate => glyoxylate + succinate  (cytoplasm)
   Genes: COBRAProtein452 or COBRAProtein453
   KEGG R00479; MetaNetX MNXR191123

6. malate synthase, EC 2.3.3.9
   H2O + acetyl-CoA + glyoxylate => CoA + (S)-malate  (cytoplasm)
   Genes: YALI1_D24249g or YALI1_E18927g
   Rhea 18181, 18182; KEGG R00472; MetaNetX MNXR188337

7. malate dehydrogenase, cytoplasmic, EC 1.1.1.37
   NAD + (S)-malate <=> NADH + oxaloacetate  (cytoplasm)
   Genes: COBRAProtein481

8. malate dehydrogenase, EC 1.1.1.37
   NAD + (S)-malate <=> NADH + oxaloacetate  (mitochondria)
   Genes: YALI1_D20676g or COBRAProtein481
   Rhea 21432, 21433; KEGG R00342; MetaNetX MNXR101439

9. citrate synthase, EC 2.3.3.1, 2.3.3.16, 2.3.3.5
   H2O + acetyl-CoA + oxaloacetate => CoA + citrate  (mitochondria)
   Genes: COBRAProtein34 or COBRAProtein35
   MetaNetX MNXR179313

10. Glycolate:oxygen 2-oxidoreductase, EC 1.1.3.15
   oxygen + Glycolate + H+_p+1 => glyoxylate + hydrogen peroxide  (cytoplasm)
   Genes: COBRAProtein1028
   Rhea 25311, 25312; KEGG R00475; MetaNetX MNXR100338

11. Glycolate:oxygen 2-oxidoreductase, EC 1.1.3.15
   oxygen + Glycolate => glyoxylate + Hydrogen peroxide  (peroxisome)
   Genes: COBRAProtein1028
   MetaNetX MNXR180399

12. malate synthase, EC 2.3.3.9
   acetyl-CoA + H2O + glyoxylate => CoA + (S)-malate  (peroxisome)
   Genes: YALI1_D24249g or YALI1_E18927g
   Rhea 18181, 18182; KEGG R00472; MetaNetX MNXR188337

13. malate dehydrogenase, peroxisomal, EC 1.1.1.37
   NAD + (S)-malate <=> NADH + oxaloacetate  (peroxisome)
   Genes: YALI1_D20676g or COBRAProtein481
   Rhea 21432, 21433; KEGG R00342; MetaNetX MNXR101439

14. citrate synthase, peroxisomal, EC 2.3.3.1, 2.3.3.16, 2.3.3.5
   acetyl-CoA + oxaloacetate + H2O => CoA + citrate  (peroxisome)
   Genes: COBRAProtein34 or COBRAProtein35
   Rhea 16845, 16846; KEGG R00351; MetaNetX MNXR190844

Genes: COBRAProtein227, YALI1_E41251g, YALI1_F38629g, YALI1_D11984g, YALI1_E17935g, COBRAProtein34, COBRAProtein35, COBRAProtein387, YALI1_F04082g, YALI1_D26360g, COBRAProtein385, COBRAProtein452, COBRAProtein453, YALI1_D20676g, COBRAProtein481, YALI1_D24249g, YALI1_E18927g, COBRAProtein1028